One subsystem of Model Exported from COBRA Toolbox (hongzhonglu/yeast_GEM_multi_omics_analysis), a genome-scale metabolic model of Saccharomyces cerevisiae S288C: 18 reactions and 20 genes.

reaction | equation | compartment | EC | gene rule | PMID
alcohol acyltransferase (hexanoyl-CoA) | ethanol + hexanoyl-CoA ⇌ coenzyme A + ethyl hexanoate | cytoplasm | - | EHT1 or EEB1 | -
alcohol acyltransferase (octanoyl-CoA) | ethanol + octanoyl-CoA ⇌ coenzyme A + ethyl octanoate | cytoplasm | - | EHT1 or EEB1 | -
alcohol acyltransferase (butyryl-CoA) | ethanol + butanoyl-CoA ⇌ coenzyme A + ethyl butanoate | cytoplasm | - | EHT1 or EEB1 | -
alcohol acyltransferase (decanoyl-CoA) | ethanol + decanoyl-CoA ⇌ coenzyme A + ethyl decanoate | cytoplasm | - | EHT1 or EEB1 | -
pyruvate decarboxylase (aldedyde-forming) | 2-oxobutanoate + H+ → carbon dioxide + propanal | cytoplasm | - | PDC6 or PDC1 or PDC5 | -
aldehyde dehydrogenase (1-propanol, NAD) | H+ + NADH + propanal → NAD + propanol | cytoplasm | - | ADH5 or SFA1 or ADH1 | -
aldehyde dehydrogenase (1-propanol, NADP) | H+ + NADPH + propanal → NADP(+) + propanol | cytoplasm | - | ADH7 or YPR1 or ADH6 | -
aldehyde dehydrogenase | H2O + NAD + propanal ⇌ H+ + NADH + propionate | cytoplasm | - | ALD2 or ALD3 or ALD4 | -
aldehyde dehydrogenase (1-propanol, NAD) | H+ + NADH + propanal → NAD + propanol | cytoplasm | - | ADH4 or ADH3 | -
aldehyde dehydrogenase (methionol, NAD) | H+ + NADH + methional → NAD + methionol | cytoplasm | - | ADH5 or SFA1 or ADH1 | -
aldehyde dehydrogenase (methionol, NAD) | H+ + NADH + methional → NAD + methionol | cytoplasm | - | ADH4 or ADH3 | -
aldehyde dehydrogenase (methionol, NADP) | H+ + NADPH + methional → NADP(+) + methionol | cytoplasm | - | ADH7 or YPR1 or ADH6 | -
pyruvate decarboxylase (hydroxy-phenyl) | 3-(4-hydroxyphenyl)pyruvate + H+ → carbon dioxide + (4-hydroxyphenyl)acetaldehyde | cytoplasm | - | PDC6 or PDC1 or PDC5 | -
aldehyde dehydrogenase (tyrosol, NAD) | H+ + NADH + (4-hydroxyphenyl)acetaldehyde → NAD + tyrosol | cytoplasm | - | ADH5 or SFA1 or ADH1 | -
aldehyde dehydrogenase (tyrosol, NADP) | H+ + NADPH + (4-hydroxyphenyl)acetaldehyde → NADP(+) + tyrosol | cytoplasm | - | ADH7 or YPR1 or ADH6 | -
aldehyde dehydrogenase (tyrosol, NAD) | H+ + NADH + (4-hydroxyphenyl)acetaldehyde → NAD + tyrosol | cytoplasm | - | ADH4 or ADH3 | -
short-chain-fatty-acid-CoA ligase (propionate) | ATP + coenzyme A + propionate ⇌ AMP + diphosphate + propionyl-CoA | cytoplasm | - | FAA1 or FAA2 or FAA3 or FAA4 | -
alcohol acyltransferase (propionyl-CoA) | ethanol + propionyl-CoA ⇌ coenzyme A + ethyl propionate | cytoplasm | - | EHT1 or EEB1 | -

Subsystem: Fatty acid ester pathway